Cardiolipin Biosynthesis CL(i-12:0/i-14:0/a-15:0/i-21:0) (SMP0051760, PW052668)

Organism: Homo sapiens
Category: Disease

Summary:
Cardiolipin (CL) is an important component of the inner mitochondrial membrane where it constitutes about 20% of the total lipid composition. It is essential for the optimal function of numerous enzymes that are involved in mitochondrial energy metabolism. (Wikipedia) Cardiolipin biosynthesis occurs mainly in the mitochondria, but there also exists an alternative synthesis route for CDP-diacylglycerol that takes place in the endoplasmic reticulum. This second route may supplement this pathway. All membrane-localized enzymes are coloured dark green in the image. First, dihydroxyacetone phosphate (or glycerone phosphate) from glycolysis is used by the cytosolic enzyme glycerol-3-phosphate dehydrogenase [NAD(+)] to synthesize sn-glycerol 3-phosphate. Second, the mitochondrial outer membrane enzyme glycerol-3-phosphate acyltransferase esterifies an acyl-group to the sn-1 position of sn-glycerol 3-phosphate to form 1-acyl-sn-glycerol 3-phosphate (lysophosphatidic acid or LPA). Third, the enzyme 1-acyl-sn-glycerol-3-phosphate acyltransferase converts LPA into phosphatidic acid (PA or 1,2-diacyl-sn-glycerol 3-phosphate) by esterifying an acyl-group to the sn-2 position of the glycerol backbone. PA is then transferred to the inner mitochondrial membrane to continue cardiolipin synthesis. Fourth, magnesium-dependent phosphatidate cytidylyltransferase catalyzes the conversion of PA into CDP-diacylglycerol. Fifth, CDP-diacylglycerol--glycerol-3-phosphate 3-phosphatidyltransferase synthesizes phosphatidylglycerophosphate (PGP). Sixth, phosphatidylglycerophosphatase and protein-tyrosine phosphatase dephosphorylates PGP to form phosphatidylglycerol (PG). Last, cardiolipin synthase catalyzes the synthesis of cardiolipin by transferring a phosphatidyl group from a second CDP-diacylglycerol to PG. It requires a divalent metal cation cofactor. Newly synthesized cardiolipins undergo remodeling, a process carried out by the enzyme tafazzin. A mutated tafazzin gene disrupts this post-synthetic remodeling and causes Barth syndrome (BTHS), an X-linked human disease (PMID: 16973164). BTHS patients seem to lack acyl specificity and consequently, many potential cardiolipin species can exist (PMID: 16226238).

Proteins:
Phosphatidate cytidylyltransferase 2 (CDS2, O95674); Cardiolipin synthase (CRLS1, Q9UJA2); CDP-diacylglycerol--glycerol-3-phosphate 3-phosphatidyltransferase, mitochondrial (PGS1, Q32NB8); Glycerol-3-phosphate acyltransferase 1, mitochondrial (GPAM, Q9HCL2); Glycerol-3-phosphate dehydrogenase [NAD(+)], cytoplasmic (GPD1, P21695); Phosphatidylglycerophosphatase and protein-tyrosine phosphatase 1 (PTPMT1, Q8WUK0); 1-acyl-sn-glycerol-3-phosphate acyltransferase epsilon (AGPAT5, Q9NUQ2)

Metabolites:
CDP-DG(a-15:0/i-21:0); CDP-DG(i-12:0/i-14:0); CL(i-12:0/i-14:0/a-15:0/i-21:0); Coenzyme A; Cytidine monophosphate; Cytidine triphosphate; Dihydroxyacetone phosphate; Glycerol 3-phosphate; Hydrogen Ion; Isododecanoyl-CoA; Isotetradecanoyl-CoA; LPA(i-12:0/0:0); NAD; NADH; PA(i-12:0/i-14:0); PG(i-12:0/i-14:0); PGP(i-12:0/i-14:0); Phosphate; Pyrophosphate; Water

Reactions:
1. NADH + Dihydroxyacetone phosphate + Hydrogen Ion => NAD + Glycerol 3-phosphate; catalyst: Glycerol-3-phosphate dehydrogenase [NAD(+)], cytoplasmic (GPD1)
2. Isododecanoyl-CoA + Glycerol 3-phosphate => Coenzyme A + LPA(i-12:0/0:0); catalyst: Glycerol-3-phosphate acyltransferase 1, mitochondrial (GPAM)
3. LPA(i-12:0/0:0) + Isotetradecanoyl-CoA => Coenzyme A + PA(i-12:0/i-14:0); catalyst: 1-acyl-sn-glycerol-3-phosphate acyltransferase epsilon (AGPAT5)
4. PA(i-12:0/i-14:0) + Cytidine triphosphate => Pyrophosphate + CDP-DG(i-12:0/i-14:0); catalyst: Phosphatidate cytidylyltransferase 2 (CDS2); EC 2.7.7.41
5. Glycerol 3-phosphate + CDP-DG(i-12:0/i-14:0) => Cytidine monophosphate + PGP(i-12:0/i-14:0); catalyst: CDP-diacylglycerol--glycerol-3-phosphate 3-phosphatidyltransferase, mitochondrial (PGS1); EC 2.7.8.5
6. PGP(i-12:0/i-14:0) + Water => PG(i-12:0/i-14:0) + Phosphate; catalyst: Phosphatidylglycerophosphatase and protein-tyrosine phosphatase 1 (PTPMT1)
7. CDP-DG(a-15:0/i-21:0) + PG(i-12:0/i-14:0) => Cytidine monophosphate + CL(i-12:0/i-14:0/a-15:0/i-21:0); catalyst: Cardiolipin synthase (CRLS1)

Linked pathways:
Glycolysis via Dihydroxyacetone phosphate

References:
PMID 16678169, PMID 21173190, PMID 22409430, PMID 18238778, PMID 16460752, PMID 24549054, PMID 7772607, PMID 14702039, PMID 17974005